Cardiolipin Biosynthesis CL(11:0/i-16:0/i-19:0/i-24:0) (SMP0188369)

Organism: Homo sapiens
Category: Metabolite Pathway / Metabolic

Reactions among these elements:
1. Dihydroxyacetone phosphate + NADH => Glycerol 3-phosphate + NAD; catalyst: Glycerol-3-phosphate dehydrogenase [NAD(+)], cytoplasmic (GPD1)

Proteins:
Glycerol-3-phosphate dehydrogenase [NAD(+)], cytoplasmic (GPD1, P21695); 1-Acyl-sn-glycerol-3-phosphate acyltransferase epsilon (AGPAT5, Q9NUQ2); Phosphatidate cytidylyltransferase 2 (CDS2, O95674); CDP-diacylglycerol--glycerol-3-phosphate 3-phosphatidyltransferase, mitochondrial (PGS1, Q32NB8); Phosphatidylglycerophosphatase and protein-tyrosine phosphatase 1 (PTPMT1, Q8WUK0); Cardiolipin synthase (CRLS1, Q9UJA2); Glycerol-3-phosphate acyltransferase

Genes in the diagram:
GPAM

Metabolites:
CDP-DG(i-19:0/i-24:0); Coenzyme A; Cytidine monophosphate; Cytidine triphosphate; Dihydroxyacetone phosphate; Glycerol 3-phosphate; Hydrogen Ion; Isohexadecanoyl-CoA; NAD; NADH; PG(16:0/16:0); Phosphate; Pyrophosphate; Undecanoyl-CoA; Water

Summary:
Cardiolipin (CL) is an important component of the inner mitochondrial membrane where it constitutes about 20% of the total lipid composition. It is essential for the optimal function of numerous enzymes that are involved in mitochondrial energy metabolism (Wikipedia). Cardiolipin biosynthesis occurs mainly in the mitochondria, but there also exists an alternative synthesis route for CDP-diacylglycerol that takes place in the endoplasmic reticulum. This second route may supplement this pathway. All membrane-localized enzymes are coloured dark green in the image. First, dihydroxyacetone phosphate (or glycerone phosphate) from glycolysis is used by the cytosolic enzyme glycerol-3-phosphate dehydrogenase [NAD(+)] to synthesize sn-glycerol 3-phosphate. Second, the mitochondrial outer membrane enzyme glycerol-3-phosphate acyltransferase esterifies an acyl-group to the sn-1 position of sn-glycerol 3-phosphate to form 1-acyl-sn-glycerol 3-phosphate (lysophosphatidic acid or LPA). Third, the enzyme 1-acyl-sn-glycerol-3-phosphate acyltransferase converts LPA into phosphatidic acid (PA or 1,2-diacyl-sn-glycerol 3-phosphate) by esterifying an acyl-group to the sn-2 position of the glycerol backbone. PA is then transferred to the inner mitochondrial membrane to continue cardiolipin synthesis. Fourth, magnesium-dependent phosphatidate cytidylyltransferase catalyzes the conversion of PA into CDP-diacylglycerol. Fifth, CDP-diacylglycerol--glycerol-3-phosphate 3-phosphatidyltransferase synthesizes phosphatidylglycerophosphate (PGP). Sixth, phosphatidylglycerophosphatase and protein-tyrosine phosphatase dephosphorylates PGP to form phosphatidylglycerol (PG). Last, cardiolipin synthase catalyzes the synthesis of cardiolipin by transferring a phosphatidyl group from a second CDP-diacylglycerol to PG. It requires a divalent metal cation cofactor.

References:
PMID 16678169, PMID 21173190, PMID 22409430, PMID 16460752, PMID 24549054, PMID 7772607, PMID 14702039, PMID 17974005